Glucosinolate biosynthesis in Halorhodospira halophila (strain DSM 244 / SL1)
Subsystem of Path2Models BMID000000141905, a genome-scale metabolic model of Halorhodospira halophila (strain DSM 244 / SL1). It holds 3 reactions and 2 genes.
The model assigns no subsystems; reactions are grouped by the KEGG pathway of their KEGG reaction, so a group may be only a fragment of its pathway. Arrows are two-way because the pipeline did not curate directions.

1. L-Valine:2-oxoglutarate aminotransferase (MNXR32586_i), EC 2.6.1.42, 2.6.1.6
   3-methyl-2-oxobutanoate + L-glutamate ⇌ L-valine zwitterion + 2-oxoglutarate  (intracellular)
   Genes: Hhal_2349 or MetaCyc_GI3I_2402_MONOMER

2. L-Isoleucine:2-oxoglutarate aminotransferase (MNXR31743_i), EC 2.6.1.42, 2.6.1.67
   2-oxoglutarate + L-isoleucine zwitterion ⇌ (S)-3-methyl-2-oxovalerate + L-glutamate  (intracellular)
   Genes: Hhal_2349 or MetaCyc_GI3I_2402_MONOMER

3. L-Leucine:2-oxoglutarate aminotransferase (MNXR31792_i), EC 2.6.1.42, 2.6.1.6, 2.6.1.67
   4-methyl-2-oxopentanoate + L-glutamate ⇌ L-leucine zwitterion + 2-oxoglutarate  (intracellular)
   Genes: Hhal_2349 or MetaCyc_GI3I_2402_MONOMER